N-glycan degradation in Bacillus cereus VD154
Subsystem of AGORA2 Bacillus cereus VD154, a genome-scale metabolic model of Bacillus cereus VD154, version 2.01. It holds 5 reactions and 5 genes.

1. CMP-N-acetylneuraminate:alpha-N-acetylneuraminyl-2,3-beta-D-galactoside alpha-2,8-N-acetylneuraminyltransferase (ANANBGANANT)
   CMP-N-acetyl-beta-neuraminate(2-) + alpha-N-acetylneuraminosyl-(2->3)-beta-D-galactosyl-(1->4)-beta-D-glucosylceramide(1-) <=> CMP + GD3 + proton  (cytosol)
   Genes: IK5_RS18905 or IK5_RS15135

2. CMP-N-acetylneuraminate:alpha-N-acetylneuraminyl-2,3-beta-D-galactoside alpha-2,8-N-acetylneuraminyltransferase (ANANGAANT)
   alpha-N-Acetylneuraminyl-2,3-beta-D-galactosyl-R + CMP-N-acetyl-beta-neuraminate(2-) <=> alpha-N-Acetylneuraminyl-2,8-alpha-N-acetylneuraminyl-2,3-beta-D- galactosyl-R + CMP + proton  (cytosol)
   Genes: IK5_RS15135 or IK5_RS18905

3. Acylneuraminyl hydrolase (ANH)
   N-acetylneuraminate + GT1b <=> GQ1 + Water  (cytosol)
   Genes: IK5_RS04805

4. Acylneuraminyl hydrolase (ANMNLH)
   N-acetylneuraminate + D-galactosyl-N-acylsphingosine + proton <=> N-Acetylneuraminyl-Galactosylceramide + Water  (cytosol)
   Genes: IK5_RS04805

5. D-Galactosyl-N-acetyl-D-galactosaminyl-(N-acetylneuraminyl)-D- galactosyl-D-glucosylceramide galactohydrolase (GAGDGGCGH)
   ganglioside GM1 + Water <=> N-Acetyl-D-galactosaminyl-1,4-beta-N-acetylneuraminyl-2,3-alpha-D- galactosyl-1,4-beta-D-glucosylceramide + D-Galactose  (cytosol)
   Genes: IK5_RS25575 or IK5_RS25640

Genes: IK5_RS18905, IK5_RS15135, IK5_RS04805, IK5_RS25575, IK5_RS25640